# Metabolic pathways - Geobacillus sp. WCH70 (part 5 of 7)
KEGG pathway gwc01100
Organism: Geobacillus sp. WCH70 (Prokaryotes > Bacteria > Bacilli > Geobacillus)
Derived from the reference map by orthology, which does not show that the pathway is active here.

Assimilatory nitrate reduction, nitrate => ammonia (module M00531, partly present):
Step 2: Nitrite <=> Ammonia. Ammonia + 2 H2O + 6 Oxidized ferredoxin <=> Nitrite + 6 Reduced ferredoxin + 6 H+ (R00790, EC 1.7.7.1). Catalysed by ferredoxin-nitrite reductase: GWCH70_0410.

Guanine ribonucleotide degradation, GMP => Urate (module M00959, partly present):
Step 1: GMP <=> Guanosine. GMP + H2O <=> Guanosine + Orthophosphate (R01227, EC 3.1.3.5). Catalysed by 5'-nucleotidase: GWCH70_2912.
Step 2: Guanosine <=> Guanine. Guanosine + Orthophosphate <=> Guanine + alpha-D-Ribose 1-phosphate (R02147, EC 2.4.2.1). Catalysed by purine-nucleoside phosphorylase: GWCH70_2255; purine-nucleoside phosphorylase: GWCH70_1863; purine-nucleoside/S-methyl-5'-thioadenosine phosphorylase / adenosine deaminase: GWCH70_1033.
Step 3: Guanine <=> Xanthine. Reaction R01676. No gene is listed for this step.
Step 4: Xanthine <=> Urate. Reaction R02103 or R02107. No gene is listed for this step.

UDP-GalNAcA biosynthesis, UDP-GlcNAc => UDP-GalNAcA (module M01036, partly present):
Step 1: UDP-N-acetyl-alpha-D-glucosamine <=> UDP-N-acetyl-2-amino-2-deoxy-D-glucuronate. UDP-N-acetyl-alpha-D-glucosamine + 2 NAD+ + H2O <=> UDP-N-acetyl-2-amino-2-deoxy-D-glucuronate + 2 NADH + 2 H+ (R00421, EC 1.1.1.136). Catalysed by UDP-N-acetyl-D-glucosamine/UDP-N-acetyl-D-galactosamine dehydrogenase: GWCH70_3259.
Step 2: UDP-N-acetyl-2-amino-2-deoxy-D-glucuronate <=> UDP-N-acetyl-D-galactosaminuronic acid. Reaction R08706. No gene is listed for this step.
Step 3: From the substrate of step 1: UDP-N-acetyl-alpha-D-glucosamine <=> UDP-N-acetyl-D-galactosamine. Reaction R00418. No gene is listed for this step.
Step 4: UDP-N-acetyl-D-galactosamine <=> UDP-N-acetyl-D-galactosaminuronic acid. UDP-N-acetyl-D-galactosamine + 2 NAD+ + H2O <=> UDP-N-acetyl-D-galactosaminuronic acid + 2 NADH + 2 H+ (R06894, EC 1.1.1.-). Catalysed by UDP-N-acetyl-D-glucosamine/UDP-N-acetyl-D-galactosamine dehydrogenase: GWCH70_3259.

Further reactions:
- Propenoyl-CoA <=> Propanoyl-CoA. Propanoyl-CoA + NADP+ <=> Propenoyl-CoA + NADPH + H+ (R00919, EC 1.3.1.-). Catalysed by acrylyl-CoA reductase (NADPH): GWCH70_1341.
- 2-Hydroxymuconate <=> gamma-Oxalocrotonate (R03966, EC 5.3.2.6). Catalysed by 4-oxalocrotonate tautomerase: GWCH70_3355.
- Acetaldehyde <=> Acetyl-CoA. Acetaldehyde + CoA + NAD+ <=> Acetyl-CoA + NADH + H+ (R00228, EC 1.2.1.10). Catalysed by acetaldehyde dehydrogenase (acetylating): GWCH70_0573.
- 2-Hydroxy-5-methyl-cis,cis-muconate <=> 2-Oxo-5-methyl-cis-muconate (R05389, EC 5.3.2.6). Catalysed by 4-oxalocrotonate tautomerase: GWCH70_3355.
- 3-Oxo-OPC8-CoA <=> OPC6-CoA. OPC6-CoA + Acetyl-CoA <=> CoA + 3-Oxo-OPC8-CoA (R07891, EC 2.3.1.16). Catalysed by acetyl-CoA acyltransferase: GWCH70_1230, GWCH70_2936.
- 3-Oxo-OPC6-CoA <=> OPC4-CoA. OPC4-CoA + Acetyl-CoA <=> CoA + 3-Oxo-OPC6-CoA (R07895, EC 2.3.1.16). Catalysed by acetyl-CoA acyltransferase: GWCH70_1230, GWCH70_2936.
- 3-Oxo-OPC4-CoA <=> (+)-7-Isojasmonic acid CoA. (+)-7-Isojasmonic acid CoA + Acetyl-CoA <=> CoA + 3-Oxo-OPC4-CoA (R07899, EC 2.3.1.16). Catalysed by acetyl-CoA acyltransferase: GWCH70_1230, GWCH70_2936.
- Pyruvate <=> Oxaloacetate. ATP + Pyruvate + HCO3- <=> ADP + Orthophosphate + Oxaloacetate (R00344, EC 6.4.1.1). Catalysed by pyruvate carboxylase: GWCH70_0980.
- (R)-3-Hydroxybutanoyl-CoA <=> Crotonoyl-CoA. (R)-3-Hydroxybutanoyl-CoA <=> Crotonoyl-CoA + H2O (R03027, EC 4.2.1.55). Catalysed by 3-hydroxybutyryl-CoA dehydratase: GWCH70_2676.
- (2S)-Ethylmalonyl-CoA <=> (2R)-Ethylmalonyl-CoA (R09979, EC 5.1.99.1). Catalysed by methylmalonyl-CoA/ethylmalonyl-CoA epimerase: GWCH70_2285.
- 2-Oxoglutarate <=> L-Glutamate. L-Glutamate + NADP+ + H2O <=> 2-Oxoglutarate + Ammonia + NADPH + H+ (R00248, EC 1.4.1.13). Catalysed by glutamate synthase (NADPH) large chain: GWCH70_0484, GWCH70_1346; glutamate synthase (NADPH) small chain: GWCH70_1347.
- D-Erythrose 4-phosphate + Glycerone phosphate <=> Sedoheptulose 1,7-bisphosphate. Sedoheptulose 1,7-bisphosphate <=> Glycerone phosphate + D-Erythrose 4-phosphate (R01829, EC 4.1.2.13). Catalysed by fructose-bisphosphate aldolase, class II: GWCH70_3333.
- 5-Oxopentanoate <=> Glutarate. 5-Oxopentanoate + NAD+ + H2O <=> Glutarate + NADH + H+ (R02401, EC 1.2.1.20). Catalysed by succinate-semialdehyde dehydrogenase / glutarate-semialdehyde dehydrogenase: GWCH70_0380.
- Hydroxypyruvate <=> D-Glycerate. D-Glycerate + NAD+ <=> Hydroxypyruvate + NADH + H+ (R01388, EC 1.1.1.26). Catalysed by glyoxylate reductase: GWCH70_2897.
- D-Glycerate <=> 2-Phospho-D-glycerate. D-Glycerate + ATP <=> 2-Phospho-D-glycerate + ADP (R08572, EC 2.7.1.165). Catalysed by glycerate 2-kinase: GWCH70_3398.
- 2-Phosphoglycolate <=> Glycolate. 2-Phosphoglycolate + H2O <=> Glycolate + Orthophosphate (R01334, EC 3.1.3.18). Catalysed by phosphoglycolate phosphatase: GWCH70_1944.
- Glycolate + Oxygen <=> Glyoxylate + Hydrogen peroxide (R00475, EC 1.1.3.15). Catalysed by glycolate dehydrogenase FAD-linked subunit: GWCH70_1914; glycolate dehydrogenase FAD-binding subunit: GWCH70_1916; glycolate dehydrogenase iron-sulfur subunit: GWCH70_1915.
- Uridine <=> alpha-D-Ribose 1-phosphate. Uridine + Orthophosphate <=> Uracil + alpha-D-Ribose 1-phosphate (R01876, EC 2.4.2.2). Catalysed by pyrimidine-nucleoside phosphorylase: GWCH70_2254.
- 2-Methoxy-6-all-trans-polyprenyl-1,4-benzoquinol <=> 5-Methoxy-2-methyl-3-(all-trans-polyprenyl)benzene-1,4-diol. S-Adenosyl-L-methionine + 2-Methoxy-6-all-trans-polyprenyl-1,4-benzoquinol <=> S-Adenosyl-L-homocysteine + 5-Methoxy-2-methyl-3-(all-trans-polyprenyl)benzene-1,4-diol (R09737, EC 2.1.1.201). Catalysed by demethylmenaquinone methyltransferase / 2-methoxy-6-polyprenyl-1,4-benzoquinol methylase: GWCH70_2150.
- (3S)-3-Hydroxyadipyl-CoA <=> 3-Oxoadipyl-CoA. (3S)-3-Hydroxyadipyl-CoA + NAD+ <=> 3-Oxoadipyl-CoA + NADH + H+ (R06941, EC 1.1.1.157). Catalysed by 3-hydroxybutyryl-CoA dehydrogenase: GWCH70_1229, GWCH70_3343.
- 3-Oxoadipyl-CoA <=> Succinyl-CoA. Succinyl-CoA + Acetyl-CoA <=> CoA + 3-Oxoadipyl-CoA (R00829, EC 2.3.1.16). Catalysed by acetyl-CoA acyltransferase: GWCH70_1230, GWCH70_2936.
- L-Formylkynurenine <=> L-Kynurenine. L-Formylkynurenine + H2O <=> Formate + L-Kynurenine (R01959, EC 3.5.1.9). Catalysed by arylformamidase: GWCH70_2278.
- Oxaloacetate <=> L-Aspartate. L-Aspartate + 2-Oxoglutarate <=> Oxaloacetate + L-Glutamate (R00355, EC 2.6.1.1). Catalysed by aspartate aminotransferase: GWCH70_2112.
- Anthraniloyl-CoA <=> 2-Methylquinolin-4-ol. Anthraniloyl-CoA + 2 Malonyl-CoA <=> 2-Methylquinolin-4-ol + 3 CO2 + 3 CoA (R12049, EC 2.3.1.-). Catalysed by acyl carrier protein: GWCH70_1082.
- Indoleglycerol phosphate <=> Indole. Indoleglycerol phosphate <=> Indole + D-Glyceraldehyde 3-phosphate (R02340, EC 4.2.1.20). Catalysed by tryptophan synthase alpha chain: GWCH70_2138; tryptophan synthase beta chain: GWCH70_1440, GWCH70_2139.
- 2,3,4,5-Tetrahydrodipicolinate <=> LL-2,6-Diaminoheptanedioate. LL-2,6-Diaminoheptanedioate + 2-Oxoglutarate <=> 2,3,4,5-Tetrahydrodipicolinate + L-Glutamate + H2O (R07613, EC 2.6.1.83). Catalysed by LL-diaminopimelate aminotransferase: GWCH70_0381.
- Acetate <=> Acetyl-CoA. ATP + Acetate + CoA <=> AMP + Diphosphate + Acetyl-CoA (R00235, EC 6.2.1.1). Catalysed by acetyl-CoA synthetase: GWCH70_2705, GWCH70_2716, GWCH70_2729.
- 5,10-Methylenetetrahydrofolate <=> 5-Methyltetrahydrofolate. 5-Methyltetrahydrofolate + NAD+ <=> 5,10-Methylenetetrahydrofolate + NADH + H+ (R07168, EC 1.5.1.54). Catalysed by methionine synthase / methylenetetrahydrofolate reductase (NADH): GWCH70_0708.
- 2-Oxo-3-hydroxy-4-phosphobutanoate <=> O-Phospho-4-hydroxy-L-threonine. O-Phospho-4-hydroxy-L-threonine + 2-Oxoglutarate <=> 2-Oxo-3-hydroxy-4-phosphobutanoate + L-Glutamate (R05085, EC 2.6.1.52). Catalysed by phosphoserine aminotransferase: GWCH70_0638.
- Thiamin monophosphate <=> Thiamine. Thiamin monophosphate + H2O <=> Thiamine + Orthophosphate (R02135, EC 3.1.3.1, 3.1.3.100). Catalysed by alkaline phosphatase: GWCH70_1480; ribosome biogenesis GTPase / thiamine phosphate phosphatase: GWCH70_1068.
- Thiamine <=> Thiamin diphosphate. ATP + Thiamine <=> AMP + Thiamin diphosphate (R00619, EC 2.7.6.2). Catalysed by thiamine pyrophosphokinase: GWCH70_1070.
- 2-trans,6-trans-Farnesal <=> Farnesoic acid. 2-trans,6-trans-Farnesal + NAD+ + H2O <=> Farnesoic acid + NADH + H+ (R08146, EC 1.2.1.3). Catalysed by aldehyde dehydrogenase (NAD+): GWCH70_0808.
- L-Threonine <=> 2-Oxobutanoate. L-Threonine <=> 2-Oxobutanoate + Ammonia (R00996, EC 4.3.1.19). Catalysed by threonine dehydratase: GWCH70_1584, GWCH70_1852.
- 7,8-Dihydroneopterin 3'-triphosphate <=> 6-Pyruvoyltetrahydropterin. 7,8-Dihydroneopterin 3'-triphosphate <=> 6-Pyruvoyltetrahydropterin + Triphosphate (R04286, EC 4.2.3.12). Catalysed by 6-pyruvoyltetrahydropterin/6-carboxytetrahydropterin synthase: GWCH70_0895.
- Ammonia <=> L-Glutamine. ATP + L-Glutamate + Ammonia <=> ADP + Orthophosphate + L-Glutamine (R00253, EC 6.3.1.2). Catalysed by glutamine synthetase: GWCH70_1235.
- (2R)-O-Phospho-3-sulfolactate <=> (2R)-3-Sulfolactate. (2R)-O-Phospho-3-sulfolactate + H2O <=> (2R)-3-Sulfolactate + Orthophosphate (R05789, EC 3.1.3.71). Catalysed by 2-phosphosulfolactate phosphatase: GWCH70_0928.
- (2R)-3-Sulfolactate <=> 3-Sulfopyruvate. (2R)-3-Sulfolactate + NAD+ <=> 3-Sulfopyruvate + NADH + H+ (R07136, EC 1.1.1.37). Catalysed by malate dehydrogenase: GWCH70_2677.
- L-Arginine <=> L-Ornithine + Urea. L-Arginine + H2O <=> L-Ornithine + Urea (R00551, EC 3.5.3.1). Catalysed by arginase: GWCH70_0153.
- Propanoyl-CoA <=> Propenoyl-CoA. Electron-transferring flavoprotein + Propanoyl-CoA <=> Reduced electron-transferring flavoprotein + Propenoyl-CoA (R04432, EC 1.3.8.1). Catalysed by butyryl-CoA dehydrogenase: GWCH70_3341.
- 3-Oxopropanoate <=> Acetyl-CoA. 3-Oxopropanoate + CoA + NAD+ <=> Acetyl-CoA + CO2 + NADH + H+ (R00705, EC 1.2.1.18, 1.2.1.27). Catalysed by malonate-semialdehyde dehydrogenase (acetylating) / methylmalonate-semialdehyde dehydrogenase: GWCH70_1319.
- 3-Oxopropanoate <=> Acetyl-CoA. 3-Oxopropanoate + CoA + NADP+ <=> Acetyl-CoA + CO2 + NADPH + H+ (R00706, EC 1.2.1.18). Catalysed by malonate-semialdehyde dehydrogenase (acetylating) / methylmalonate-semialdehyde dehydrogenase: GWCH70_1319.
- O-Phospho-L-homoserine <=> L-Threonine. O-Phospho-L-homoserine + H2O <=> L-Threonine + Orthophosphate (R01466, EC 4.2.3.1). Catalysed by threonine synthase: GWCH70_2895.
- Ascorbate <=> L-Ascorbate 6-phosphate. Protein N(pi)-phospho-L-histidine + Ascorbate <=> Protein histidine + L-Ascorbate 6-phosphate (R07671, EC 2.7.1.194). Catalysed by ascorbate PTS system EIIA or EIIAB component: GWCH70_1408; ascorbate PTS system EIIB component: GWCH70_1409; ascorbate PTS system EIIC component: GWCH70_1410.
- UDP-glucose <=> Amylose. UDP-glucose + Amylose <=> UDP + Amylose (R00292, EC 2.4.1.11). Catalysed by glycogen synthase: GWCH70_3118.
- L-Serine <=> Pyruvate. L-Serine <=> Pyruvate + Ammonia (R00220, EC 4.3.1.17, 4.3.1.19). Catalysed by L-serine dehydratase: GWCH70_1075, GWCH70_1076; threonine dehydratase: GWCH70_1584, GWCH70_1852.
- 3-Aminopropanal <=> beta-Alanine. 3-Aminopropanal + NAD+ + H2O <=> beta-Alanine + NADH + H+ (R00904, EC 1.2.1.3). Catalysed by aldehyde dehydrogenase (NAD+): GWCH70_0808.
- 8-Amino-7-(carboxyamino)nonanoate <=> Dethiobiotin. 8-Amino-7-(carboxyamino)nonanoate + ATP <=> Dethiobiotin + ADP + Orthophosphate (R12934, EC 6.3.3.3). Catalysed by dethiobiotin synthetase: GWCH70_2946.
- Decaprenol phosphate + UDP-N-acetyl-D-glucosamine <=> GlcNAc-pyrophosphoryldecaprenol. UDP-N-acetyl-D-glucosamine + Decaprenol phosphate <=> UMP + GlcNAc-pyrophosphoryldecaprenol (R12075, EC 2.7.8.35). Catalysed by UDP-GlcNAc:undecaprenyl-phosphate/decaprenyl-phosphate GlcNAc-1-phosphate transferase: GWCH70_3047.
- S-Adenosyl-L-methionine <=> S-Adenosyl-L-homocysteine. S-Adenosyl-L-methionine + DNA cytosine <=> S-Adenosyl-L-homocysteine + 5-Methylcytosine in DNA (R04858, EC 2.1.1.37). Catalysed by DNA (cytosine-5)-methyltransferase 1: GWCH70_3472.
- 1D-myo-Inositol 3-phosphate <=> myo-Inositol. 1D-myo-Inositol 3-phosphate + H2O <=> myo-Inositol + Orthophosphate (R01187, EC 3.1.3.25). Catalysed by myo-inositol-1(or 4)-monophosphatase: GWCH70_0967.
- N4-Acetylaminobutanal <=> 4-Acetamidobutanoate. N4-Acetylaminobutanal + NAD+ + H2O <=> 4-Acetamidobutanoate + NADH + H+ (R05050, EC 1.2.1.3). Catalysed by aldehyde dehydrogenase (NAD+): GWCH70_0808.
- 1-Acyl-sn-glycerol 3-phosphate <=> Phosphatidate. Phosphatidate + CoA <=> 1-Acyl-sn-glycerol 3-phosphate + Acyl-CoA (R02241, EC 2.3.1.51). Catalysed by 1-acyl-sn-glycerol-3-phosphate acyltransferase: GWCH70_2170.
- [Lipoyl-carrier protein E2]-N6-octanoyl-L-lysine <=> Enzyme N6-(dihydrolipoyl)lysine. [Lipoyl-carrier protein E2]-N6-octanoyl-L-lysine + [Fe-S] cluster scaffold protein carrying a [4Fe-4S]2+ cluster + 2 S-Adenosyl-L-methionine + 2 Reduced [2Fe-2S] ferredoxin + 8 H+ <=> Enzyme N6-(dihydrolipoyl)lysine + [Fe-S] cluster scaffold protein + 2 Hydrogen sulfide + 4 Fe2+ + 2 L-Methionine + 2 5'-Deoxyadenosine + 2 Oxidized [2Fe-2S] ferredoxin (R12423, EC 2.8.1.8). Catalysed by lipoyl synthase: GWCH70_2906.
- 2,5-Dioxopentanoate <=> 2-Oxoglutarate. 2,5-Dioxopentanoate + NADP+ + H2O <=> 2-Oxoglutarate + NADPH + H+ (R00264, EC 1.2.1.3). Catalysed by aldehyde dehydrogenase (NAD+): GWCH70_0808.
- Succinate semialdehyde <=> Succinate. Succinate semialdehyde + NAD+ + H2O <=> Succinate + NADH + H+ (R00713, EC 1.2.1.16). Catalysed by succinate-semialdehyde dehydrogenase / glutarate-semialdehyde dehydrogenase: GWCH70_0380.
- Succinate semialdehyde <=> Succinate. Succinate semialdehyde + NADP+ + H2O <=> Succinate + NADPH + H+ (R00714, EC 1.2.1.16, 1.2.1.79). Catalysed by succinate-semialdehyde dehydrogenase / glutarate-semialdehyde dehydrogenase: GWCH70_0380.
- L-Arogenate <=> L-Phenylalanine. L-Arogenate <=> L-Phenylalanine + H2O + CO2 (R00691, EC 4.2.1.51). Catalysed by prephenate dehydratase: GWCH70_2535.
- L-Glutamate 5-semialdehyde <=> L-Glutamate. L-Glutamate 5-semialdehyde + NADP+ + H2O <=> L-Glutamate + NADPH + H+ (R13148, EC 1.2.1.88). Catalysed by 1-pyrroline-5-carboxylate dehydrogenase: GWCH70_0274.
- Nitrate <=> Nitrite. Nitrate + Hydroquinone <=> Nitrite + Quinone + H2O (R09497, EC 1.7.5.1). Catalysed by nitrate reductase / nitrite oxidoreductase, alpha subunit: GWCH70_1531; nitrate reductase gamma subunit: GWCH70_1528.
- D-Glucose 1-phosphate <=> D-Glucose 6-phosphate (R08639, EC 5.4.2.2). Catalysed by phosphoglucomutase: GWCH70_0528; phosphomannomutase / phosphoglucomutase: GWCH70_0362.
- GDP-4-dehydro-6-deoxy-D-mannose <=> GDP-L-fucose. GDP-L-fucose + NADP+ <=> GDP-4-dehydro-6-deoxy-D-mannose + NADPH + H+ (R05692, EC 1.1.1.271). Catalysed by GDP-L-fucose synthase: GWCH70_1668.
- Hexadecanoic acid <=> Palmitoyl-CoA. ATP + Hexadecanoic acid + CoA <=> AMP + Palmitoyl-CoA + Diphosphate (R01280, EC 6.2.1.3). Catalysed by long-chain-fatty-acid---CoA ligase: GWCH70_0656, GWCH70_2629.
- Ubiquinone + NADH + H+ => Ubiquinol + NAD+. Ubiquinone + NADH + H+ + 4 H+ <=> Ubiquinol + NAD+ + 4 H+ (R11945, EC 7.1.1.2). Catalysed by NADH-quinone oxidoreductase subunit A: GWCH70_3301; NADH-quinone oxidoreductase subunit B: GWCH70_3300; NADH-quinone oxidoreductase subunit C: GWCH70_3299; NADH-quinone oxidoreductase subunit D: GWCH70_3298; NADH-quinone oxidoreductase subunit H: GWCH70_3297; NADH-quinone oxidoreductase subunit I: GWCH70_3296; NADH-quinone oxidoreductase subunit J: GWCH70_3295; NADH-quinone oxidoreductase subunit K: GWCH70_3294; NADH-quinone oxidoreductase subunit L: GWCH70_3293; NADH-quinone oxidoreductase subunit M: GWCH70_3292; NADH-quinone oxidoreductase subunit N: GWCH70_3291.
- D-Ribose 5-phosphate <=> 5-Phospho-alpha-D-ribose 1-diphosphate. ATP + D-Ribose 5-phosphate <=> AMP + 5-Phospho-alpha-D-ribose 1-diphosphate (R01049, EC 2.7.6.1). Catalysed by ribose-phosphate pyrophosphokinase: GWCH70_0046.
- D-Ribose 5-phosphate + D-Glyceraldehyde 3-phosphate + L-Glutamine <=> Pyridoxal phosphate. D-Ribose 5-phosphate + D-Glyceraldehyde 3-phosphate + L-Glutamine <=> Pyridoxal phosphate + L-Glutamate + 3 H2O + Orthophosphate (R10089, EC 4.3.3.6). Catalysed by pyridoxal 5'-phosphate synthase pdxS subunit: GWCH70_0011; pyridoxal 5'-phosphate synthase pdxT subunit: GWCH70_0012.
- 2-Oxoadipate <=> Glutaryl-CoA. 2-Oxoadipate + CoA + NAD+ <=> Glutaryl-CoA + CO2 + NADH + H+ (R01933, EC 1.2.1.-). Catalysed by dihydrolipoyl dehydrogenase: GWCH70_0955, GWCH70_2306; 2-oxoglutarate dehydrogenase E2 component (dihydrolipoamide succinyltransferase): GWCH70_0920.
- Malonyl-[acyl-carrier protein] + Hexadecanoyl-[acp] <=> 3-Oxostearoyl-[acp]. Hexadecanoyl-[acp] + Malonyl-[acyl-carrier protein] <=> 3-Oxostearoyl-[acp] + Acyl-carrier protein + CO2 (R07762, EC 2.3.1.179). Catalysed by 3-oxoacyl-[acyl-carrier-protein] synthase II: GWCH70_0750.
- 3-Oxostearoyl-[acp] <=> (3R)-3-Hydroxyoctadecanoyl-[acyl-carrier protein]. 3-Oxostearoyl-[acp] + NADPH + H+ <=> (3R)-3-Hydroxyoctadecanoyl-[acyl-carrier protein] + NADP+ (R07763, EC 1.1.1.100). Catalysed by 3-oxoacyl-[acyl-carrier protein] reductase: GWCH70_0923, GWCH70_1081, GWCH70_1182, GWCH70_1779, GWCH70_2699.
- (3R)-3-Hydroxyoctadecanoyl-[acyl-carrier protein] <=> (2E)-Octadecenoyl-[acp]. (3R)-3-Hydroxyoctadecanoyl-[acyl-carrier protein] <=> (2E)-Octadecenoyl-[acp] + H2O (R07764, EC 2.3.1.-, 4.2.1.-). Catalysed by 3-hydroxyacyl-[acyl-carrier-protein] dehydratase: GWCH70_3278.
- (2E)-Octadecenoyl-[acp] <=> Octadecanoyl-[acyl-carrier protein]. (2E)-Octadecenoyl-[acp] + NADH + H+ <=> Octadecanoyl-[acyl-carrier protein] + NAD+ (R07765, EC 1.3.1.9). Catalysed by enoyl-[acyl-carrier protein] reductase I: GWCH70_0780.
- Octanoic acid <=> [Lipoyl-carrier protein E2]-N6-octanoyl-L-lysine. ATP + Octanoic acid + Lipoyl-carrier protein E2 <=> [Lipoyl-carrier protein E2]-N6-octanoyl-L-lysine + AMP + Diphosphate (R12429, EC 6.3.1.20). Catalysed by lipoate---protein ligase: GWCH70_1752.
- Retinol <=> Retinal. Retinol + NAD+ <=> Retinal + NADH + H+ (R02124, EC 1.1.1.1). Catalysed by alcohol dehydrogenase, propanol-preferring: GWCH70_0885.
- CoA <=> Acyl-carrier protein. CoA + Apo-[acyl-carrier protein] <=> Adenosine 3',5'-bisphosphate + Acyl-carrier protein (R01625, EC 2.7.8.7). Catalysed by holo-[acyl-carrier protein] synthase: GWCH70_0208.
- Acetoacetyl-CoA <=> Acetoacetate. ATP + Acetoacetate + CoA <=> AMP + Diphosphate + Acetoacetyl-CoA (R01357, EC 6.2.1.16). Catalysed by acetoacetyl-CoA synthetase: GWCH70_1970.
- Acetoacetyl-CoA <=> (S)-3-Hydroxybutanoyl-CoA. (S)-3-Hydroxybutanoyl-CoA + NADP+ <=> Acetoacetyl-CoA + NADPH + H+ (R01976, EC 1.1.1.157). Catalysed by 3-hydroxybutyryl-CoA dehydrogenase: GWCH70_1229, GWCH70_3343.
- Propanoyl-CoA <=> Propanoyl phosphate. Propanoyl-CoA + Orthophosphate <=> Propanoyl phosphate + CoA (R00921, EC 2.3.1.8). Catalysed by phosphate acetyltransferase: GWCH70_3364; putative phosphotransacetylase: GWCH70_0856.
- Propanoyl-CoA <=> 2-Methylacetoacetyl-CoA. Propanoyl-CoA + Acetyl-CoA <=> CoA + 2-Methylacetoacetyl-CoA (R00927, EC 2.3.1.16). Catalysed by acetyl-CoA acyltransferase: GWCH70_1230, GWCH70_2936.
- Propanoyl-CoA <=> Enzyme N6-(S-propyldihydrolipoyl)lysine. Propanoyl-CoA + Enzyme N6-(dihydrolipoyl)lysine <=> CoA + Enzyme N6-(S-propyldihydrolipoyl)lysine (R10998, EC 2.3.1.168). Catalysed by 2-oxoisovalerate dehydrogenase E2 component (dihydrolipoyl transacylase): GWCH70_2303.
- L-Glutamate <=> L-Glutamine. L-Glutamine + H2O <=> L-Glutamate + Ammonia (R00256, EC 3.5.1.2, 6.3.5.5). Catalysed by glutaminase: GWCH70_2044; carbamoyl-phosphate synthase large subunit: GWCH70_0741, GWCH70_1047, GWCH70_3255; carbamoyl-phosphate synthase small subunit: GWCH70_0740, GWCH70_1046; phosphoribosylformylglycinamidine synthase subunit PurQ / glutaminase: GWCH70_0258.
- 2-Oxoglutaramate <=> 2-Oxoglutarate. 2-Oxoglutaramate + H2O <=> 2-Oxoglutarate + Ammonia (R00269, EC 3.5.1.3). Catalysed by omega-amidase: GWCH70_0848.
- L-Glutamate <=> D-Glutamate (R00260, EC 5.1.1.3). Catalysed by glutamate racemase: GWCH70_2602.
- 2-Oxoglutarate <=> L-Glutamate. 2 L-Glutamate + NADP+ <=> L-Glutamine + 2-Oxoglutarate + NADPH + H+ (R00114, EC 1.4.1.13). Catalysed by glutamate synthase (NADPH) large chain: GWCH70_0484, GWCH70_1346; glutamate synthase (NADPH) small chain: GWCH70_1347.
- L-Glutamate <=> (S)-1-Pyrroline-5-carboxylate. (S)-1-Pyrroline-5-carboxylate + NAD+ + 2 H2O <=> L-Glutamate + NADH + H+ (R00707, EC 1.2.1.88). Catalysed by 1-pyrroline-5-carboxylate dehydrogenase: GWCH70_0274.
- 2-Oxoglutarate <=> L-Glutamate. L-Glutamate + NAD+ + H2O <=> 2-Oxoglutarate + Ammonia + NADH + H+ (R00243, EC 1.4.1.2). Catalysed by glutamate dehydrogenase: GWCH70_0811, GWCH70_2183.
- (4R)-4-Hydroxy-2-oxoglutarate <=> L-erythro-4-Hydroxyglutamate. L-erythro-4-Hydroxyglutamate + 2-Oxoglutarate <=> (4R)-4-Hydroxy-2-oxoglutarate + L-Glutamate (R05052, EC 2.6.1.1). Catalysed by aspartate aminotransferase: GWCH70_2112.
- L-erythro-4-Hydroxyglutamate <=> L-1-Pyrroline-3-hydroxy-5-carboxylate. L-1-Pyrroline-3-hydroxy-5-carboxylate + NAD+ + 2 H2O <=> L-erythro-4-Hydroxyglutamate + NADH + H+ (R04444, EC 1.2.1.88). Catalysed by 1-pyrroline-5-carboxylate dehydrogenase: GWCH70_0274.
- L-erythro-4-Hydroxyglutamate <=> L-1-Pyrroline-3-hydroxy-5-carboxylate. L-1-Pyrroline-3-hydroxy-5-carboxylate + NADP+ + 2 H2O <=> L-erythro-4-Hydroxyglutamate + NADPH + H+ (R04445, EC 1.2.1.88). Catalysed by 1-pyrroline-5-carboxylate dehydrogenase: GWCH70_0274.
- L-erythro-4-Hydroxyglutamate <=> L-4-Hydroxyglutamate semialdehyde. L-erythro-4-Hydroxyglutamate + NADH + H+ <=> L-4-Hydroxyglutamate semialdehyde + NAD+ + H2O (R05051, EC 1.2.1.88). Catalysed by 1-pyrroline-5-carboxylate dehydrogenase: GWCH70_0274.
- (4R)-4-Hydroxy-2-oxoglutarate <=> L-erythro-4-Hydroxyglutamate. D-Aspartate + (4R)-4-Hydroxy-2-oxoglutarate <=> Oxaloacetate + L-erythro-4-Hydroxyglutamate (R05053, EC 2.6.1.21). Catalysed by D-alanine transaminase: GWCH70_0660.
- Glyoxylate <=> Glycolate. Glycolate + Acceptor <=> Glyoxylate + Reduced acceptor (R00476, EC 1.1.99.14). Catalysed by glycolate dehydrogenase FAD-linked subunit: GWCH70_1914; glycolate dehydrogenase FAD-binding subunit: GWCH70_1916; glycolate dehydrogenase iron-sulfur subunit: GWCH70_1915.
- Pyridoxine <=> Pyridoxine phosphate. ATP + Pyridoxine <=> ADP + Pyridoxine phosphate (R01909, EC 2.7.1.35). Catalysed by pyridoxine kinase: GWCH70_3381.
- Hydroxypyruvate <=> 2-Hydroxy-3-oxopropanoate (R01394, EC 5.3.1.22). Catalysed by hydroxypyruvate isomerase: GWCH70_1918.
- Acetate <=> Acetyl adenylate. ATP + Acetate <=> Diphosphate + Acetyl adenylate (R00316, EC 6.2.1.1). Catalysed by acetyl-CoA synthetase: GWCH70_2705, GWCH70_2716, GWCH70_2729.
- Acetyl adenylate <=> Acetyl-CoA. Acetyl adenylate + CoA <=> AMP + Acetyl-CoA (R00236, EC 6.2.1.1). Catalysed by acetyl-CoA synthetase: GWCH70_2705, GWCH70_2716, GWCH70_2729.
- Acetaldehyde <=> Acetate. Acetaldehyde + NAD+ + H2O <=> Acetate + NADH + H+ (R00710, EC 1.2.1.3). Catalysed by aldehyde dehydrogenase (NAD+): GWCH70_0808.
- Acetaldehyde <=> Acetate. Acetaldehyde + NADP+ + H2O <=> Acetate + NADPH + H+ (R00711, EC 1.2.1.-). Catalysed by aldehyde dehydrogenase: GWCH70_3145.
- Pyruvate <=> (R)-Lactate. (R)-Lactate + 2 Ferricytochrome c <=> Pyruvate + 2 Ferrocytochrome c + 2 H+ (R00197, EC 1.1.2.4). Catalysed by D-lactate dehydrogenase (cytochrome): GWCH70_3159.
- Acetyl phosphate <=> Acetate. Acetyl phosphate + H2O <=> Acetate + Orthophosphate (R00317, EC 3.6.1.7). Catalysed by acylphosphatase: GWCH70_0405.
- Pyruvate <=> Acetyl-CoA. Acetyl-CoA + Formate <=> CoA + Pyruvate (R00212, EC 2.3.1.54). Catalysed by formate C-acetyltransferase: GWCH70_3390.
- Pyruvate <=> (S)-Lactate. (S)-Lactate + NAD+ <=> Pyruvate + NADH + H+ (R00703, EC 1.1.1.27). Catalysed by L-lactate dehydrogenase: GWCH70_0489.
- Pyruvate <=> L-Cysteine. L-Cysteine + H2O <=> Hydrogen sulfide + Pyruvate + Ammonia (R00782, EC 4.4.1.1, 4.4.1.13). Catalysed by cysteine-S-conjugate beta-lyase: GWCH70_0802; cysteine-S-conjugate beta-lyase: GWCH70_2864; cystathionine gamma-lyase / homocysteine desulfhydrase: GWCH70_2474.
- L-Cystine <=> Thiocysteine. L-Cystine + H2O <=> Pyruvate + Ammonia + Thiocysteine (R02408, EC 4.4.1.1, 4.4.1.13). Catalysed by cysteine-S-conjugate beta-lyase: GWCH70_0802; cysteine-S-conjugate beta-lyase: GWCH70_2864; cystathionine gamma-lyase / homocysteine desulfhydrase: GWCH70_2474.
- L-Cysteate <=> 3-Sulfopyruvate. L-Cysteate + 2-Oxoglutarate <=> 3-Sulfopyruvate + L-Glutamate (R02433, EC 2.6.1.1). Catalysed by aspartate aminotransferase: GWCH70_2112.
- Pyruvate <=> D-Alanine. D-Alanine + 2-Oxoglutarate <=> Pyruvate + D-Glutamate (R01148, EC 2.6.1.21). Catalysed by D-alanine transaminase: GWCH70_0660.
- D-Alanine <=> D-Alanyl-D-alanine. ATP + 2 D-Alanine <=> ADP + Orthophosphate + D-Alanyl-D-alanine (R01150, EC 6.3.2.4). Catalysed by D-alanine-D-alanine ligase: GWCH70_0203.
- Pyruvate <=> D-Alanine. D-Amino acid + Pyruvate <=> 2-Oxo acid + D-Alanine (R01344, EC 2.6.1.21). Catalysed by D-alanine transaminase: GWCH70_0660.
- Pyruvate <=> Mercaptopyruvate. Mercaptopyruvate + Thioredoxin <=> Hydrogen sulfide + Pyruvate + Thioredoxin disulfide (R03105, EC 2.8.1.2). Catalysed by thiosulfate/3-mercaptopyruvate sulfurtransferase: GWCH70_1892.
- 3-Sulfinylpyruvate <=> 3-Sulfino-L-alanine. 3-Sulfino-L-alanine + 2-Oxoglutarate <=> 3-Sulfinylpyruvate + L-Glutamate (R02619, EC 2.6.1.1). Catalysed by aspartate aminotransferase: GWCH70_2112.
- L-Cysteine + [Enzyme]-cysteine <=> [Enzyme]-S-sulfanylcysteine. [Enzyme]-cysteine + L-Cysteine <=> [Enzyme]-S-sulfanylcysteine + L-Alanine (R07460, EC 2.8.1.7). Catalysed by cysteine desulfurase: GWCH70_2498, GWCH70_2532, GWCH70_2719.
- Taurine <=> Sulfoacetaldehyde. Taurine + Pyruvate <=> Sulfoacetaldehyde + L-Alanine (R05652, EC 2.6.1.77). Catalysed by taurine-pyruvate aminotransferase: GWCH70_1320.
- Mercaptopyruvate <=> L-Cysteine. L-Cysteine + 2-Oxoglutarate <=> Mercaptopyruvate + Glutamate (R00896, EC 2.6.1.1). Catalysed by aspartate aminotransferase: GWCH70_2112.
- Phosphoenolpyruvate <=> Pyruvate. Nucleoside triphosphate + Pyruvate <=> NDP + Phosphoenolpyruvate (R02320, EC 2.7.1.40). Catalysed by pyruvate kinase: GWCH70_2685.
- Oxaloacetate <=> L-Aspartate. L-Aspartate + H2O + Oxygen <=> Oxaloacetate + Ammonia + Hydrogen peroxide (R00357, EC 1.4.3.16). Catalysed by L-aspartate oxidase: GWCH70_2531.
- L-Threonine O-3-phosphate <=> D-1-Aminopropan-2-ol O-phosphate. L-Threonine O-3-phosphate <=> D-1-Aminopropan-2-ol O-phosphate + CO2 (R06530, EC 4.1.1.81). Catalysed by threonine-phosphate decarboxylase: GWCH70_2208.
- Glyoxylate <=> Glycolate. Glycolate + NAD+ <=> Glyoxylate + NADH + H+ (R00717, EC 1.1.1.26). Catalysed by glyoxylate reductase: GWCH70_2897.
- 2-Oxoglutarate <=> Succinyl-CoA. 2-Oxoglutarate + CoA + NAD+ <=> Succinyl-CoA + CO2 + NADH + H+ (R08549, EC 1.2.1.105). Catalysed by 2-oxoglutarate dehydrogenase E1 component: GWCH70_0919; dihydrolipoyl dehydrogenase: GWCH70_0955, GWCH70_2306; 2-oxoglutarate dehydrogenase E2 component (dihydrolipoamide succinyltransferase): GWCH70_0920.
- D-Glutamate <=> D-Glutamine. D-Glutamine + H2O <=> D-Glutamate + Ammonia (R01579, EC 3.5.1.2). Catalysed by glutaminase: GWCH70_2044; phosphoribosylformylglycinamidine synthase subunit PurQ / glutaminase: GWCH70_0258.
- 2-Methylpropanoyl-CoA <=> 2-Methylprop-2-enoyl-CoA. 2-Methylpropanoyl-CoA + Acceptor <=> 2-Methylprop-2-enoyl-CoA + Reduced acceptor (R02661, EC 1.3.8.1, 1.3.8.7). Catalysed by butyryl-CoA dehydrogenase: GWCH70_3341; acyl-CoA dehydrogenase: GWCH70_0925, GWCH70_1226.
- (S)-3-Hydroxyisobutyrate <=> (S)-Methylmalonate semialdehyde. (S)-3-Hydroxyisobutyrate + NAD+ <=> (S)-Methylmalonate semialdehyde + NADH + H+ (R05066, EC 1.1.1.31). Catalysed by 3-hydroxyisobutyrate dehydrogenase: GWCH70_0924, GWCH70_1917.
- (S)-Methylmalonate semialdehyde <=> Propanoyl-CoA. (S)-Methylmalonate semialdehyde + CoA + NAD+ <=> Propanoyl-CoA + CO2 + NADH + H+ (R00935, EC 1.2.1.27). Catalysed by malonate-semialdehyde dehydrogenase (acetylating) / methylmalonate-semialdehyde dehydrogenase: GWCH70_1319.
- (S)-Methylmalonate semialdehyde <=> Methylmalonate. (S)-Methylmalonate semialdehyde + NAD+ + H2O <=> Methylmalonate + NADH + H+ (R03869, EC 1.2.1.3). Catalysed by aldehyde dehydrogenase (NAD+): GWCH70_0808.
- 2-Methylpropanoyl-CoA <=> [Dihydrolipoyllysine-residue (2-methylpropanoyl)transferase] S-(2-methylpropanoyl)dihydrolipoyllysine. 2-Methylpropanoyl-CoA + Enzyme N6-(dihydrolipoyl)lysine <=> CoA + [Dihydrolipoyllysine-residue (2-methylpropanoyl)transferase] S-(2-methylpropanoyl)dihydrolipoyllysine (R02662, EC 2.3.1.168). Catalysed by 2-oxoisovalerate dehydrogenase E2 component (dihydrolipoyl transacylase): GWCH70_2303.
- D-Phenylalanine <=> Phenylpyruvate. D-Phenylalanine + 2-Oxoglutarate <=> Phenylpyruvate + D-Glutamate (R01582, EC 2.6.1.21). Catalysed by D-alanine transaminase: GWCH70_0660.
- Phenylacetic acid <=> Phenylacetaldehyde. Phenylacetaldehyde + NAD+ + H2O <=> Phenylacetic acid + NADH + H+ (R02536, EC 1.2.1.39). Catalysed by phenylacetaldehyde dehydrogenase: GWCH70_0886.
- 4-Hydroxyphenylacetaldehyde <=> 4-Hydroxyphenylacetate. 4-Hydroxyphenylacetaldehyde + NAD+ + H2O <=> 4-Hydroxyphenylacetate + NADH + H+ (R02695, EC 1.2.1.39). Catalysed by phenylacetaldehyde dehydrogenase: GWCH70_0886.
- Itaconate <=> Itaconyl-CoA. ATP + Itaconate + CoA <=> ADP + Orthophosphate + Itaconyl-CoA (R02404, EC 6.2.1.5). Catalysed by succinyl-CoA synthetase alpha subunit: GWCH70_1100; succinyl-CoA synthetase beta subunit: GWCH70_1099.
- Glycerone phosphate <=> Methylglyoxal. Glycerone phosphate <=> Methylglyoxal + Orthophosphate (R01016, EC 4.2.3.3). Catalysed by methylglyoxal synthase: GWCH70_2123.
- GTP <=> Guanosine 3'-diphosphate 5'-triphosphate. ATP + GTP <=> AMP + Guanosine 3'-diphosphate 5'-triphosphate (R00429, EC 2.7.6.5). Catalysed by GTP diphosphokinase / guanosine-3',5'-bis(diphosphate) 3'-diphosphatase: GWCH70_2510; GTP pyrophosphokinase: GWCH70_0775.
